Pathway: Pyruvate metabolism - Cellvibrio sp. KY-YJ-3
KEGG pathway cek00620
Organism: Cellvibrio sp. KY-YJ-3 (Prokaryotes > Bacteria > other Gammaproteobacteria > Cellvibrio)
Genes are placed on KEGG's reference pathway by orthology. The organism may not use every step.
Class: Metabolism > Carbohydrate metabolism

Pyruvate oxidation, pyruvate => acetyl-CoA (module M00307, complete in this genome)
1. Pyruvate + Thiamin diphosphate => 2-(alpha-Hydroxyethyl)thiamine diphosphate. Pyruvate + Thiamin diphosphate <=> 2-(alpha-Hydroxyethyl)thiamine diphosphate + CO2 (R00014, EC 1.2.4.1). Catalysed by pyruvate dehydrogenase E1 component: aceE (D0B88_09930).
2. 2-(alpha-Hydroxyethyl)thiamine diphosphate + Enzyme N6-(lipoyl)lysine <=> [Dihydrolipoyllysine-residue acetyltransferase] S-acetyldihydrolipoyllysine + Thiamin diphosphate (R03270, EC 1.2.4.1). Catalysed by pyruvate dehydrogenase E1 component: aceE.
3. [Dihydrolipoyllysine-residue acetyltransferase] S-acetyldihydrolipoyllysine <=> Acetyl-CoA + Enzyme N6-(dihydrolipoyl)lysine. Acetyl-CoA + Enzyme N6-(dihydrolipoyl)lysine <=> CoA + [Dihydrolipoyllysine-residue acetyltransferase] S-acetyldihydrolipoyllysine (R02569, EC 2.3.1.12). Catalysed by pyruvate dehydrogenase E2 component (dihydrolipoyllysine-residue acetyltransferase): aceF (D0B88_09935).
  Alternative to steps 1-3: Pyruvate => Acetyl-CoA. Pyruvate + CoA + NAD+ <=> Acetyl-CoA + CO2 + NADH + H+ (R00209, EC 1.2.1.104). Catalysed by pyruvate dehydrogenase E1 component: aceE; dihydrolipoyl dehydrogenase: lpdA (D0B88_12040), D0B88_13895, lpdA (D0B88_04995); pyruvate dehydrogenase E2 component (dihydrolipoyllysine-residue acetyltransferase): aceF.
4. Enzyme N6-(dihydrolipoyl)lysine <=> Enzyme N6-(lipoyl)lysine. Enzyme N6-(dihydrolipoyl)lysine + NAD+ <=> Enzyme N6-(lipoyl)lysine + NADH + H+ (R07618, EC 1.8.1.4). Catalysed by dihydrolipoyl dehydrogenase: lpdA, D0B88_13895.

CAM (Crassulacean acid metabolism), dark (module M00168, complete in this genome)
1. Phosphoenolpyruvate + CO2 => Oxaloacetate. Orthophosphate + Oxaloacetate <=> H2O + Phosphoenolpyruvate + CO2 (R00345, EC 4.1.1.31). Catalysed by phosphoenolpyruvate carboxylase: D0B88_17935.
2. Oxaloacetate <=> (S)-Malate. (S)-Malate + NAD+ <=> Oxaloacetate + NADH + H+ (R00342, EC 1.1.1.37). Catalysed by malate dehydrogenase: D0B88_13890.

Further reactions
  Phosphoenolpyruvate => Pyruvate. ATP + Pyruvate <=> ADP + Phosphoenolpyruvate (R00200, EC 2.7.1.40). Catalysed by pyruvate kinase: pyk (D0B88_10030).
  Acetate <=> Acetyl adenylate. ATP + Acetate <=> Diphosphate + Acetyl adenylate (R00316, EC 6.2.1.1). Catalysed by acetyl-CoA synthetase: acs (D0B88_18120).
  Acetyl adenylate <=> Acetyl-CoA. Acetyl adenylate + CoA <=> AMP + Acetyl-CoA (R00236, EC 6.2.1.1). Catalysed by acetyl-CoA synthetase: acs.
  (S)-Malate <=> Pyruvate. (S)-Malate + NAD+ <=> Pyruvate + CO2 + NADH + H+ (R00214, EC 1.1.1.38). Catalysed by malate dehydrogenase (oxaloacetate-decarboxylating): D0B88_12380.
  Acetyl-CoA => Malonyl-CoA. ATP + Acetyl-CoA + HCO3- <=> ADP + Orthophosphate + Malonyl-CoA (R00742, EC 6.4.1.2). Catalysed by acetyl-CoA carboxylase, biotin carboxylase subunit: accC (D0B88_09500); acetyl-CoA carboxylase carboxyl transferase subunit alpha: D0B88_09870; acetyl-CoA carboxylase carboxyl transferase subunit beta: D0B88_14740; acetyl-CoA carboxylase biotin carboxyl carrier protein: D0B88_09505.
  Acetyl-CoA => alpha-Isopropylmalate. alpha-Isopropylmalate + CoA <=> Acetyl-CoA + 3-Methyl-2-oxobutanoic acid + H2O (R01213, EC 2.3.3.13). Catalysed by 2-isopropylmalate synthase: D0B88_07470, leuA (D0B88_03800).
  (R)-Lactate <=> Pyruvate. (R)-Lactate + NAD+ <=> Pyruvate + NADH + H+ (R00704, EC 1.1.1.28). Catalysed by D-lactate dehydrogenase: D0B88_11145.
  Phosphoenolpyruvate => Pyruvate. Nucleoside triphosphate + Pyruvate <=> NDP + Phosphoenolpyruvate (R02320, EC 2.7.1.40). Catalysed by pyruvate kinase: pyk.
  Oxaloacetate => Pyruvate. Oxaloacetate + 2 Sodium cation <=> Pyruvate + CO2 + 2 Sodium cation (R12212, EC 7.2.4.2). Catalysed by oxaloacetate decarboxylase (Na+ extruding) subunit alpha: oadA (D0B88_17435); oxaloacetate decarboxylase (Na+ extruding) subunit gamma: D0B88_17430; carboxybiotin decarboxylase: D0B88_17440.
  (S)-Malate <=> Fumarate. (S)-Malate <=> Fumarate + H2O (R01082, EC 4.2.1.2). Catalysed by fumarate hydratase, class I: D0B88_17010; fumarate hydratase, class II: D0B88_12130.
  (S)-Lactate => Pyruvate. (S)-Lactate + 2 Ferricytochrome c <=> Pyruvate + 2 Ferrocytochrome c + 2 H+ (R00196, EC 1.1.2.3). Catalysed by L-lactate dehydrogenase (cytochrome): D0B88_10235.
  Acetaldehyde <=> Acetyl-CoA. Acetaldehyde + CoA + NAD+ <=> Acetyl-CoA + NADH + H+ (R00228, EC 1.2.1.10). Catalysed by acetaldehyde dehydrogenase: D0B88_14845.
  Ethanol <=> Acetaldehyde. Ethanol + NAD+ <=> Acetaldehyde + NADH + H+ (R00754, EC 1.1.1.1). Catalysed by S-(hydroxymethyl)glutathione dehydrogenase / alcohol dehydrogenase: D0B88_02470.
  (R)-S-Lactoylglutathione => (R)-Lactate. (R)-S-Lactoylglutathione + H2O <=> Glutathione + (R)-Lactate (R01736, EC 3.1.2.6). Catalysed by hydroxyacylglutathione hydrolase: D0B88_00505, gloB (D0B88_13115).
  Methylglyoxal => Pyruvate. Methylglyoxal + NAD+ + H2O <=> Pyruvate + NADH + H+ (R00203, EC 1.2.1.22). Catalysed by lactaldehyde dehydrogenase / glycolaldehyde dehydrogenase: D0B88_11705.
  (S)-Lactaldehyde => (S)-Lactate. (S)-Lactaldehyde + NAD+ + H2O <=> (S)-Lactate + NADH + H+ (R01446, EC 1.2.1.22). Catalysed by lactaldehyde dehydrogenase / glycolaldehyde dehydrogenase: D0B88_11705.
  (R)-S-Lactoylglutathione <=> Methylglyoxal. (R)-S-Lactoylglutathione <=> Glutathione + Methylglyoxal (R02530, EC 4.4.1.5). Catalysed by lactoylglutathione lyase: gloA (D0B88_16880).

Compounds on the reference map, across all species
Pyruvate; Acetyl-CoA; Acetate; Oxaloacetate; Succinate; Formate; Thiamin diphosphate; Phosphoenolpyruvate; Malonyl-CoA; Acetaldehyde; Fumarate; (S)-Malate; (S)-Lactate; Acetyl phosphate; (R)-Lactate; Acetoacetyl-CoA; (S)-Lactaldehyde; Ethanol; Methylglyoxal; (R)-Lactaldehyde; (R)-2-Hydroxybutane-1,2,4-tricarboxylate; (R)-2-Ethylmalate; alpha-Isopropylmalate; Acetylenedicarboxylate; (R)-S-Lactoylglutathione; 2-Hydroxyethylenedicarboxylate; 2-(alpha-Hydroxyethyl)thiamine diphosphate; Acetyl adenylate; 2-Propylmalate; Enzyme N6-(lipoyl)lysine; Enzyme N6-(dihydrolipoyl)lysine; [Dihydrolipoyllysine-residue acetyltransferase] S-acetyldihydrolipoyllysine

Modules complete in this genome
  CAM (Crassulacean acid metabolism), dark (M00168)
  Pyruvate oxidation, pyruvate => acetyl-CoA (M00307)

Related pathways
  Glycolysis / Gluconeogenesis; Citrate cycle (TCA cycle); Fatty acid biosynthesis; Alanine, aspartate and glutamate metabolism; Glycine, serine and threonine metabolism; Valine, leucine and isoleucine biosynthesis; Lysine biosynthesis; Glyoxylate and dicarboxylate metabolism; Propanoate metabolism; Butanoate metabolism; Nicotinate and nicotinamide metabolism
